AGORA2 Staphylococcus aureus subsp aureus IS 122: Squalene and cholesterol synthesis
Organism: Staphylococcus aureus subsp aureus IS 122
5 reactions and 5 genes.

1. Hydroxymethylglutaryl CoA synthase, EC 2.3.3.10
   Coenzyme A + proton + Hydroxymethylglutaryl-CoA ⇌ Acetoacetyl-CoA + Acetyl-CoA + Water  (cytosol)
   Genes: IS122_RS04655

2. Mevalonate Kinase (ATP) Cytosol
   ATP + (R)-mevalonate → (R)-5-phosphonatomevalonate(3-) + ADP + proton  (cytosol)
   Genes: IS122_RS09410

3. Phosphomevalonate Kinase, Cytosol
   (R)-5-phosphonatomevalonate(3-) + ATP → (R)-5-Diphosphomevalonate + ADP  (cytosol)
   Genes: IS122_RS09400

4. Diphosphomevalonate Decarboxylase, Cytosol
   (R)-5-Diphosphomevalonate + ATP → ADP + Carbon dioxide + Isopentenyl diphosphate + hydrogenphosphate  (cytosol)
   Genes: IS122_RS09405

5. Isopentenyl-Diphosphate D-Isomerase, EC 5.3.3.2
   Isopentenyl diphosphate ⇌ Dimethylallyl diphosphate  (cytosol)
   Genes: IS122_RS17540